Glyoxylate Metabolism in an organism or community that the file does not name
Subsystem of R. opacus model A (LBLQMM/RhodococcusGSM), a genome-scale metabolic model of an organism or community that the file does not name. It holds 4 reactions and 9 genes.
The model file names no subsystems; reactions are grouped by the subsystem or pathway that their identifiers have in BiGG, VMH, KEGG or MetaCyc, so a group may be only a fragment of its pathway.

1. Glyoxalate carboligase (GLXCL), EC 4.1.1.47
   2 Glyoxylate + H+ => 2-Hydroxy-3-oxopropanoate + CO2  (cytosol)
   Genes: WP_025433274.1 or WP_080578309.1

2. Glycerate kinase (GLYCK), EC 2.7.1.31
   ATP + (R)-Glycerate => 3-Phospho-D-glycerate + ADP + H+  (cytosol)
   Genes: WP_005241220.1 or WP_005247726.1 or WP_005251015.1 or WP_187300184.1 or WP_187300237.1

3. Glycolate dehydrogenase (NAD) (GLYCLTDx), EC 1.1.1.26, 1.1.1.29, 1.1.1.79
   Glyoxylate + H+ + NADH => Glycolate + NAD+  (cytosol)
   Genes: WP_005243405.1 or WP_005244238.1

4. OXACOAL, EC 6.2.1.8
   ATP + CoA + Oxalate => AMP + Oxalyl-CoA + Diphosphate  (cytosol)

Genes: WP_025433274.1, WP_080578309.1, WP_005241220.1, WP_005247726.1, WP_005251015.1, WP_187300184.1, WP_187300237.1, WP_005243405.1, WP_005244238.1